Pathway: Lipopolysaccharide biosynthesis - Acetobacter pasteurianus 386B
KEGG pathway apk00540
Organism: Acetobacter pasteurianus 386B (Prokaryotes > Bacteria > Alphaproteobacteria > Acetobacter)
Derived from the reference map by orthology, which does not show that the pathway is active here.
Class: Metabolism > Glycan biosynthesis and metabolism

KDO2-lipid A biosynthesis, Raetz pathway, LpxL-LpxM type (module M00060, partly present)
1. UDP-N-acetyl-alpha-D-glucosamine => UDP-3-O-(3-hydroxytetradecanoyl)-N-acetylglucosamine. (3R)-3-Hydroxytetradecanoyl-[acyl-carrier protein] + UDP-N-acetyl-alpha-D-glucosamine <=> Acyl-carrier protein + UDP-3-O-(3-hydroxytetradecanoyl)-N-acetylglucosamine (R04567, EC 2.3.1.129). Catalysed by UDP-N-acetylglucosamine acyltransferase: lpxA (APA386B_2162).
2. UDP-3-O-(3-hydroxytetradecanoyl)-N-acetylglucosamine => UDP-3-O-(3-hydroxytetradecanoyl)-D-glucosamine. UDP-3-O-(3-hydroxytetradecanoyl)-N-acetylglucosamine + H2O <=> UDP-3-O-(3-hydroxytetradecanoyl)-D-glucosamine + Acetate (R04587, EC 3.5.1.108). Catalysed by UDP-3-O-[3-hydroxymyristoyl] N-acetylglucosamine deacetylase: lpxC (APA386B_810).
3. UDP-3-O-(3-hydroxytetradecanoyl)-D-glucosamine => UDP-2,3-bis(3-hydroxytetradecanoyl)glucosamine. UDP-3-O-(3-hydroxytetradecanoyl)-D-glucosamine + (3R)-3-Hydroxytetradecanoyl-[acyl-carrier protein] <=> UDP-2,3-bis(3-hydroxytetradecanoyl)glucosamine + Acyl-carrier protein (R04550, EC 2.3.1.191). Catalysed by UDP-3-O-[3-hydroxymyristoyl] glucosamine N-acyltransferase: lpxD (APA386B_2159).
4. UDP-2,3-bis(3-hydroxytetradecanoyl)glucosamine => Lipid X. UDP-2,3-bis(3-hydroxytetradecanoyl)glucosamine + H2O <=> UMP + Lipid X (R04549, EC 3.6.1.54). Catalysed by UDP-2,3-diacylglucosamine hydrolase: APA386B_2163.
5. UDP-2,3-bis(3-hydroxytetradecanoyl)glucosamine + Lipid X => Lipid A disaccharide. UDP-2,3-bis(3-hydroxytetradecanoyl)glucosamine + Lipid X <=> UDP + Lipid A disaccharide (R04606, EC 2.4.1.182). Catalysed by lipid-A-disaccharide synthase: lpxB (APA386B_669).
6. Lipid A disaccharide => 2,3,2'3'-Tetrakis(3-hydroxytetradecanoyl)-D-glucosaminyl-1,6-beta-D-glucosamine 1,4'-bisphosphate. ATP + Lipid A disaccharide <=> ADP + 2,3,2'3'-Tetrakis(3-hydroxytetradecanoyl)-D-glucosaminyl-1,6-beta-D-glucosamine 1,4'-bisphosphate (R04657, EC 2.7.1.130). Catalysed by tetraacyldisaccharide 4'-kinase: lpxK (APA386B_2688).
7. 2,3,2'3'-Tetrakis(3-hydroxytetradecanoyl)-D-glucosaminyl-1,6-beta-D-glucosamine 1,4'-bisphosphate => 3-Deoxy-D-manno-octulosonyl-lipid IV(A). 2,3,2'3'-Tetrakis(3-hydroxytetradecanoyl)-D-glucosaminyl-1,6-beta-D-glucosamine 1,4'-bisphosphate + CMP-3-deoxy-D-manno-octulosonate <=> 3-Deoxy-D-manno-octulosonyl-lipid IV(A) + CMP (R04658, EC 2.4.99.12). Catalysed by 3-deoxy-D-manno-octulosonic-acid transferase: kdtA (APA386B_2687).
8. 3-Deoxy-D-manno-octulosonyl-lipid IV(A) => KDO2-lipid IVA. 3-Deoxy-D-manno-octulosonyl-lipid IV(A) + CMP-3-deoxy-D-manno-octulosonate <=> KDO2-lipid IVA + CMP (R05074, EC 2.4.99.13). Catalysed by 3-deoxy-D-manno-octulosonic-acid transferase: kdtA.
9. KDO2-lipid IVA => Lauroyl-KDO2-lipid IV(A). Dodecanoyl-[acyl-carrier protein] + KDO2-lipid IVA <=> Lauroyl-KDO2-lipid IV(A) + Acyl-carrier protein (R05146, EC 2.3.1.241). Catalysed by Kdo2-lipid IVA lauroyltransferase/acyltransferase: htrB (APA386B_2689).
10. Lauroyl-KDO2-lipid IV(A) => KDO2-lipid A. Reaction R05075. No gene is listed for this step.

Further reactions
- 4'-Dephosphorylated 1-PEtN-KDO-lipid A => H. pylori KDO-lipid A. 4'-Dephosphorylated 1-PEtN-KDO-lipid A + H2O <=> H. pylori KDO-lipid A + (R)-3-(Tetradecanoyloxy)hexadecanoic acid (R12204, EC 3.1.1.-). Catalysed by lipid A 3-O-deacylase: APA386B_2704.
- KDO2-lipid A => 3'-O-Deacylated KDO2-lipid A. KDO2-lipid A + H2O <=> 3'-O-Deacylated KDO2-lipid A + (R)-3-(Tetradecanoyloxy)tetradecanoic acid (R12196, EC 3.1.1.-). Catalysed by lipid A 3-O-deacylase: APA386B_2704.
- D-Arabinose 5-phosphate => 3-Deoxy-D-manno-octulosonate 8-phosphate. 3-Deoxy-D-manno-octulosonate 8-phosphate + Orthophosphate <=> Phosphoenolpyruvate + D-Arabinose 5-phosphate + H2O (R03254, EC 2.5.1.55). Catalysed by 2-dehydro-3-deoxyphosphooctonate aldolase (KDO 8-P synthase): kdsA (APA386B_2749).
- 3-Deoxy-D-manno-octulosonate => CMP-3-deoxy-D-manno-octulosonate. CTP + 3-Deoxy-D-manno-octulosonate <=> Diphosphate + CMP-3-deoxy-D-manno-octulosonate (R03351, EC 2.7.7.38). Catalysed by 3-deoxy-manno-octulosonate cytidylyltransferase (CMP-KDO synthetase): kdsB (APA386B_2709).
- D-glycero-beta-D-manno-Heptose 7-phosphate => D-glycero-beta-D-manno-Heptose 1,7-bisphosphate. ATP + D-glycero-beta-D-manno-Heptose 7-phosphate <=> ADP + D-glycero-beta-D-manno-Heptose 1,7-bisphosphate (R05646, EC 2.7.1.167). Catalysed by D-beta-D-heptose 7-phosphate kinase / D-beta-D-heptose 1-phosphate adenosyltransferase: rfaE (APA386B_2193).
- D-glycero-beta-D-manno-Heptose 1-phosphate => ADP-D-glycero-beta-D-manno-heptose. ATP + D-glycero-beta-D-manno-Heptose 1-phosphate <=> Diphosphate + ADP-D-glycero-beta-D-manno-heptose (R05644, EC 2.7.7.70). Catalysed by D-beta-D-heptose 7-phosphate kinase / D-beta-D-heptose 1-phosphate adenosyltransferase: rfaE.
- ADP-D-glycero-beta-D-manno-heptose <=> ADP-L-glycero-beta-D-manno-heptose (R05176, EC 5.1.3.20). Catalysed by ADP-L-glycero-D-manno-heptose 6-epimerase: rfaD (APA386B_1137).
- Octadecanoyl-[acyl-carrier protein] + H. pylori KDO2-lipid IVA <=> Stearoyl-KDO2-lipid IVA + Acyl-carrier protein (R12193, EC 2.3.1.-). Catalysed by Kdo2-lipid IVA lauroyltransferase/acyltransferase: htrB.
- D-Arabinose 5-phosphate <=> D-Ribulose 5-phosphate (R01530, EC 5.3.1.13). Catalysed by arabinose-5-phosphate isomerase: kpsF (APA386B_2187).
- 3-Deoxy-D-manno-octulosonyl-lipid IV(A) + CMP-3-deoxy-D-manno-octulosonate <=> Di[3-deoxy-D-manno-octulosonyl]-lipid IV(A) + CMP (R06285, EC 2.4.99.13). Catalysed by 3-deoxy-D-manno-octulosonic-acid transferase: kdtA.

Other genes on the map
- rfaF (APA386B_663): LPS heptosyltransferase II [K02849; EC 2.4.99.25]
- APA386B_1403: glycosyl transferase group 1 [K00713; EC 2.4.1.-]
